AGORA2 Treponema vincentii ATCC 35580: Lysine metabolism
Organism: Treponema vincentii ATCC 35580
5 reactions and 1 gene.

1. dihydrodipicolinate synthase (DHDPS), EC 4.3.3.7
   L-Aspartate 4-semialdehyde + Pyruvate => 2,3-Dihydrodipicolinate + 2 H2O + H+  (cytosol)

2. dihydrodipicolinate reductase (NADPH) (DHDPRy), EC 1.3.1.26
   2,3-Dihydrodipicolinate + H+ + NADPH => NADP+ + 2,3,4,5-Tetrahydrodipicolinate  (cytosol)

3. 2,3,4,5-Tetrahydrodipicolinate conversion to L-2-Amino-6-oxopimelate (spontaneous) (L2A6OD2s)
   H2O + H+ + 2,3,4,5-Tetrahydrodipicolinate => L-2-Amino-6-oxopimelate  (cytosol)

4. L-2-Amino-6-oxopimelate conversion to 2,3,4,5-Tetrahydrodipicolinate (spontaneous) (L2A6ODs)
   L-2-Amino-6-oxopimelate => H2O + H+ + 2,3,4,5-Tetrahydrodipicolinate  (cytosol)

5. Lysine 2,3-aminomutase (EC 5.4.3.2) (LYSAM)
   L-lysine <=> (3S)-3,6-Diaminohexanoate  (cytosol)
   Genes: TREVI0001_RS08565